One subsystem of Path2Models BMID000000141437, a genome-scale metabolic model of Arcobacter butzleri ED-1: 9 reactions and 10 genes.
The model assigns no subsystems; reactions are grouped by the KEGG pathway of their KEGG reaction, so a group may be only a fragment of its pathway. Arrows are two-way because the pipeline did not curate directions.

1. L-cysteine:[ThiI] sulfurtransferase, EC 2.8.1.7
   L-cysteine zwitterion + [Enzyme]-cysteine <-> L-alanine zwitterion + [Enzyme]-S-sulfanylcysteine  (intracellular)
   Genes: ABED_0564 or ABED_0568

2. R07461
   [Enzyme]-S-sulfanylcysteine + C15813 <-> C15814  (intracellular)
   Genes: ABED_1323

3. ATP:4-amino-2-methyl-5-phosphomethylpyrimidine phosphotransferase, EC 2.7.4.7
   2-Methyl-4-amino-5-hydroxymethylpyrimidine diphosphate + ADP <-> ATP + 4-amino-2-methyl-5-phosphonatomethylpyrimidine(2-)  (intracellular)
   Genes: ABED_1593

4. ATP:4-amino-5-hydroxymethyl-2-methylpyrimidine 5-phosphotransferase, EC 2.7.1.49
   H(+) + ADP + 4-amino-2-methyl-5-phosphonatomethylpyrimidine(2-) <-> ATP + 4-amino-5-hydroxymethyl-2-methylpyrimidine  (intracellular)
   Genes: ABED_1593

5. R03472
   4-amino-5-hydroxymethyl-2-methylpyrimidine <-> 5-amino-1-(5-phosphonato-D-ribosyl)imidazol-3-ium  (intracellular)
   Genes: ABED_0116

6. 2-methyl-4-amino-5-hydroxymethylpyrimidine-diphosphate:4-methyl-5-(2-phosphoethyl)-thiazole 2-methyl-4-aminopyridine-5-methenyltransferase, EC 2.5.1.3
   H(+) + 2-Methyl-4-amino-5-hydroxymethylpyrimidine diphosphate + 4-methyl-5-(2-phosphonatooxyethyl)thiazole(2-) <-> diphosphate(3-) + thiamine(1+) monophosphate(2-)  (intracellular)
   Genes: ABED_0422 or ABED_1838 or ABED_2080

7. ATP:thiamin-phosphate phosphotransferase, EC 2.7.4.16
   ATP + thiamine(1+) monophosphate(2-) <-> ADP + Thiamine diphosphate  (intracellular)
   Genes: ABED_0688

8. Thiamin diphosphate phosphohydrolase, EC 3.6.1.15
   H2O + Thiamine diphosphate <-> H(+) + thiamine(1+) monophosphate(2-) + phosphate  (intracellular)
   Genes: ABED_0688

9. 1-Deoxy-D-xylulose-5-phosphate pyruvate-lyase (carboxylating), EC 2.2.1.7
   H(+) + pyruvate + D-glyceraldehyde 3-phosphate <-> CO(2) + 1-deoxy-D-xylulose 5-phosphate(2-)  (intracellular)
   Genes: ABED_1934

Subsystem: Thiamine metabolism